KBase model GCF_001922025.1, a genome-scale metabolic model of Lentilactobacillus parabuchneri: subsystems with one or two reactions
The model file names no subsystems; reactions are grouped by the subsystem or pathway that their identifiers have in BiGG, VMH, KEGG or MetaCyc, so a group may be only a fragment of its pathway.

- S-Ribosylhomocysteine -> Homocysteine + 4-5-dihydroxy-2-3-pentanedione in the cytosol. S-ribosylhomocysteine lyase (EC 4.4.1.21), encoded by FAM21731_RS03115.
Subsystem: S-adenosyl-L-methionine cycle I

- H2O + PPi -> 2 Phosphate + H+ in the cytosol. diphosphate phosphohydrolase (EC 3.6.1.1), encoded by FAM21731_RS11345.
Subsystem: (aminomethyl)phosphonate degradation

- ATP + Acetate <-> ADP + Acetylphosphate in the cytosol. ATP:acetate phosphotransferase (EC 2.7.2.1, 2.7.2.15), encoded by FAM21731_RS06275 and FAM21731_RS12090.
- Phosphate + Acetyl-CoA <-> CoA + Acetylphosphate in the cytosol. acetyl-CoA:phosphate acetyltransferase (EC 2.3.1.8), encoded by FAM21731_RS09955.
Subsystem: Taurine and hypotaurine metabolism

- H2O [cytosol] -> H2O [extracellular space]. H2Ot5, no gene assigned.
- L-Glutamate [extracellular space] + H+ [extracellular space] <-> L-Glutamate [cytosol] + H+ [cytosol]. GLUt2, encoded by FAM21731_RS05870.
Subsystem: Transport, Vacuolar

- H2O + Inositol 1-phosphate -> Phosphate + L-Inositol in the cytosol. 1D-myo-Inositol 1-phosphate phosphohydrolase (EC 3.1.3.25), encoded by FAM21731_RS00855.
- H2O + Inositol 4-phosphate -> Phosphate + L-Inositol in the cytosol. 1D-myo-Inositol 4-phosphate phosphohydrolase (EC 3.1.3.25), encoded by FAM21731_RS00855.
Subsystem: Inositol phosphate metabolism

- S-Dihydroorotate + Menaquinone 8 -> Orotate + Menaquinol 8 in the cytosol. dihydroorotic acid (menaquinone-8) (EC 1.3.3.1), encoded by FAM21731_RS02840.
Subsystem: Purine and Pyrimidine Biosynthesis

- NAD + (S)-3-Hydroxybutyryl-CoA <-> NADH + H+ + Acetoacetyl-CoA in the cytosol. (S)-3-Hydroxybutanoyl-CoA:NAD+ oxidoreductase (EC 1.1.1.211, 1.1.1.35), encoded by FAM21731_RS04800 and FAM21731_RS09345 and FAM21731_RS05335.
- 2 Acetyl-CoA <-> CoA + Acetoacetyl-CoA in the cytosol. Acetyl-CoA:acetyl-CoA C-acetyltransferase (EC 2.3.1.9), encoded by FAM21731_RS05850 or FAM21731_RS05850.
Subsystem: Fatty Acid Degradation

- UDP-N-acetyl-D-mannosamine + Undecaprenyl diphospho N-acetyl-glucosamine <-> UDP + N-Acetyl-beta-D-mannosaminyl-1,4-N-acetyl-D- glucosaminyldiphosphoundecaprenol in the cytosol. UDP-N-acetyl-D-mannosamine:N-acetyl-beta-D-glucosaminyldiphosphoundecaprenol beta-1,4-N-acetylmannosaminyltransferase (EC 2.4.1.187), encoded by FAM21731_RS09370.
Subsystem: poly(ribitol phosphate) wall teichoic acid biosynthesis I (B. subtilis)

- Glycerol [cytosol] <-> Glycerol [extracellular space]. glycerol transport in/out via diffusion reversible, encoded by FAM21731_RS01400.
Subsystem: glycerol degradation I

- Isopentenyldiphosphate + all-trans-Hexaprenyl diphosphate -> PPi + H+ + all-trans-Heptaprenyl diphosphate in the cytosol. trans-hexaprenyltranstransferase (EC 2.5.1.-, 2.5.1.30), encoded by FAM21731_RS08770.
Subsystem: Teichoic acid biosynthesis

- Glycerol-3-phosphate + strcoa -> CoA + 1-octadecanoyl-sn-glycerol 3-phosphate in the cytosol. acyl-CoA:sn-glycerol-3-phosphate 1-O-acyltransferase (EC 2.3.1.15), encoded by FAM21731_RS11325 and FAM21731_RS11245.
Subsystem: superpathway of phospholipid biosynthesis I (bacteria)

- ATP + NH3 + Undecaprenyl-diphospho-N-acetylmuramoyl-(N-acetylglucosamine)-L-alanyl-D-glutamyl-L-lysyl-D-alanyl-D-alanine -> ADP + Phosphate + H+ + Undecaprenyl-diphospho-N-acetylmuramoyl-(N-acetylglucosamine)-L-alanyl-D-glutaminyl-L-lysyl-D-alanyl-D-alanine in the cytosol. Undecaprenyl-diphospho-N-acetylmuramoyl-(N-acetylglucosamine)- (EC 6.3.1.2), encoded by FAM21731_RS11055.
Subsystem: Peptidoglycan Metabolism

- H2O + Benzamide -> NH3 + Benzoate in the cytosol. Acylamide aminohydrolase (EC 3.5.1.4), encoded by FAM21731_RS05750.
- H2O + 4-Nitrophenyl phosphate -> Phosphate + PNP in the cytosol. 4-Nitrophenyl phosphate phosphohydrolase (EC 3.1.3.1, 3.1.3.2, 3.1.3.41), encoded by FAM21731_RS02495.
Subsystem: Aminobenzoate degradation

- H2O + Acetyl-CoA + Acetoacetyl-CoA -> CoA + H+ + HMG-CoA in the cytosol. acetyl-CoA:acetoacetyl-CoA C-acetyltransferase (thioester-hydrolysing, carboxymethyl-forming) (EC 2.3.3.10, 4.1.3.5), encoded by FAM21731_RS12045.
Subsystem: Synthesis and degradation of ketone bodies

- D-Glucose [extracellular space] + H+ [extracellular space] <-> D-Glucose [cytosol] + H+ [cytosol]. D-glucose transport in via proton symport, encoded by FAM21731_RS04515.
Subsystem: 1,3-propanediol biosynthesis (engineered)

- NAD + BDOH <-> NADH + H+ + ACTN in the cytosol. (R,R)-Butane-2,3-diol:NAD+ oxidoreductase (EC 1.1.1.4), encoded by FAM21731_RS02625 and FAM21731_RS05000.
- NAD + ACTN <-> NADH + H+ + DTYL in the cytosol. Acetoin:NAD+ oxidoreductase (EC 1.1.1.-, 1.1.1.304, 1.1.1.5), encoded by FAM21731_RS02625 and FAM21731_RS05000.
Subsystem: Butanoate metabolism

- ATP + Lipoate <-> PPi + Lipoyl-AMP in the cytosol. ATP:lipoate adenylyltransferase (EC 2.7.7.63), encoded by FAM21731_RS06455 and FAM21731_RS03355 and FAM21731_RS02650 and FAM21731_RS06095 and FAM21731_RS04645 and FAM21731_RS02660.
Subsystem: Lipoic acid metabolism

- H2O + GTP -> Formate + H+ + 7,8-Dihydroneopterin 3'-triphosphate in the cytosol. GTP 7,8-8,9-dihydrolase (EC 3.5.4.16), encoded by FAM21731_RS11390.
- 1-4-Dihydroxy-2-naphthoate + Farnesylfarnesylgeraniol -> CO2 + PPi + 2-Demethylmenaquinol 8 in the cytosol. 1,4-dihydroxy-2-naphthoate octaprenyltransferase (EC 2.5.1.74), no gene assigned.
Subsystem: superpathway of chorismate metabolism

- 2-Oxo-6-aminocaproate -> H2O + H+ + delta1-Piperideine-2-carboxylate in the cytosol. 6-Amino-2-oxohexanoate cyclation, no gene assigned.
- NADH + H+ + Crotonyl-CoA -> NAD + Butyryl-CoA in the cytosol. Butanoyl-CoA:(acceptor) 2,3-oxidoreductase (EC 1.3.1.44, 1.3.8.1), encoded by FAM21731_RS03030.
Subsystem: Lysine degradation

- H+ + H2CO3 <-> H2O + CO2 in the cytosol. carbonate hydro-lyase (carbon-dioxide-forming) (EC 4.2.1.1), encoded by FAM21731_RS01895.
Subsystem: Nitrogen metabolism

- Fumarate + Menaquinol 8 <-> Succinate + Menaquinone 8 in the cytosol. fumarate reductase (EC 1.3.99.1), encoded by FAM21731_RS03980.
- Fumarate + 2-Demethylmenaquinol 8 <-> Succinate + 2-Demethylmenaquinone 8 in the cytosol. fumarate reductase (EC 1.3.99.1), encoded by FAM21731_RS03980.
Subsystem: Citric Acid Cycle

- Isopentenyldiphosphate + Farnesyldiphosphate -> PPi + H+ + trans,trans,cis-Geranylgeranyl diphosphate in the cytosol. Farnesyl diphosphate:Isopentenyl diphosphate farnesyl cistransferase (EC 2.5.1.-), encoded by FAM21731_RS11975.
Subsystem: rubber biosynthesis

- NAD + 6-Phospho-D-gluconate <-> NADH + CO2 + D-Ribulose5-phosphate in the cytosol. rxn11040 (EC 1.1.1.343, 1.1.1.44), encoded by FAM21731_RS06210 and FAM21731_RS05950.
Subsystem: heterolactic fermentation

- ADP [cytosol] + Phosphate [cytosol] + 4 H+ [extracellular space] <-> H2O [cytosol] + ATP [cytosol] + 3 H+ [cytosol]. F(1)-ATPase (EC 3.6.3.14, 7.1.2.2), encoded by FAM21731_RS00140 and FAM21731_RS00125 and FAM21731_RS00130 and FAM21731_RS00145 and FAM21731_RS00135.
Subsystem: ATP biosynthesis

- H2O + Salicin-6P -> D-glucose-6-phosphate + Saligenin in the cytosol. 6-phospho-beta-glucosidase, encoded by FAM21731_RS12775.
Subsystem: Carbohydrates and related molecules

- Phosphate + D-fructose-6-phosphate -> H2O + Acetylphosphate + D-Erythrose4-phosphate in the cytosol. D-fructose-6-phosphate D-erythrose-4-phosphate-lyase (adding phosphate; acetyl-phosphate-forming) (EC 4.1.2.22), encoded by FAM21731_RS06070.
Subsystem: Carbon fixation in photosynthetic organisms

- L-Alanine <-> D-Alanine in the cytosol. alanine racemase (EC 5.1.1.1), encoded by FAM21731_RS08955.
- ATP + 2 D-Alanine -> ADP + Phosphate + H+ + Ala-Ala in the cytosol. D-AlanineD-Alanine ligase (ADP-forming) (EC 6.3.2.4), no gene assigned.
Subsystem: D-Alanine metabolism

- NAD + Sorbitol <-> NADH + H+ + D-Fructose in the cytosol. D-Glucitol:NAD+ 2-oxidoreductase (EC 1.1.1.124, 1.1.1.138, 1.1.1.14), encoded by FAM21731_RS05590.
Subsystem: Fructose and mannose metabolism

- L-Malate <-> H2O + Fumarate in the cytosol. (S)-malate hydro-lyase (fumarate-forming) (EC 4.2.1.2), encoded by FAM21731_RS05425.
- ATP + CoA + Succinate -> ADP + Phosphate + Succinyl-CoA in the cytosol. Succinate:CoA ligase (ADP-forming) (EC 6.2.1.5), no gene assigned.
Subsystem: Citrate cycle (TCA cycle)

- D-Lactate + Ubiquinone-8 -> Pyruvate + Ubiquinol-8 in the cytosol. D-lactate dehydrogenase (EC 1.1.-.-, 1.1.2.4, 1.1.5.-), encoded by FAM21731_RS12010 and FAM21731_RS03380.
Subsystem: superpathway of methylglyoxal degradation

- L-Lysine [extracellular space] + H+ [extracellular space] <-> L-Lysine [cytosol] + H+ [cytosol]. L-lysine reversible transport via proton symport, encoded by FAM21731_RS08065.
- Ca2+ [extracellular space] + H+ [cytosol] -> Ca2+ [cytosol] + H+ [extracellular space]. calcium transport in/out via proton antiporter (EC 2.A.19.-.-), no gene assigned.
Subsystem: Transport, extracellular

- Phosphate + Trehalose 6-phosphate <-> D-glucose-6-phosphate + beta-D-Glucose 1-phosphate in the cytosol. trehalose 6-phosphate:phosphate b-D-glucosyltransferase (EC 2.4.1.216), encoded by FAM21731_RS10220.
Subsystem: trehalose degradation III

- ATP + L-Tyrosine + L-Cysteine + 1-deoxy-D-xylulose5-phosphate -> H2O + CO2 + PPi + AMP + L-Alanine + 2 H+ + 4-Methyl-5--2-phosphoethyl-thiazole + 4-Hydroxy-benzylalcohol in the cytosol. thiazole phosphate synthesis, encoded by FAM21731_RS05905 and FAM21731_RS01030 and FAM21731_RS05900 and FAM21731_RS12380 and FAM21731_RS05910.
- S-Adenosyl-L-methionine + 2-Demethylmenaquinone 8 -> S-Adenosyl-homocysteine + H+ + Menaquinone 8 in the cytosol. S-adenosylmethione:2-demethylmenaquinone methyltransferase, no gene assigned.
Subsystem: Cofactor and Prosthetic Group Biosynthesis

- Isopentenyldiphosphate + Geranylgeranyl diphosphate -> PPi + H+ + pendp in the cytosol. geranylgeranyl-diphosphate:isopentenyl-diphosphate transtransferase (EC 2.5.1.81), encoded by FAM21731_RS08770.
Subsystem: ophiobolin F biosynthesis

- UDP-N-acetylglucosamine + Undecaprenylphosphate <-> UMP + Undecaprenyl diphospho N-acetyl-glucosamine in the cytosol. UDP-N-acetyl-D-glucosamine:undecaprenyl-phosphate N-acetyl-D-glucosamine phosphotransferase (EC 2.7.8.33), encoded by FAM21731_RS09715.
Subsystem: enterobacterial common antigen biosynthesis

- Succinate + Ubiquinone-8 <-> Fumarate + Ubiquinol-8 in the cytosol. fumarate reductase complex (i.e. FRD, involved in anaerobic respiration, repressed in aerobic respiration) (EC 1.3.5.1, 1.3.99.1), encoded by FAM21731_RS03980.
Subsystem: aerobic respiration I (cytochrome c)

- Isopentenyldiphosphate + pendp -> PPi + H+ + all-trans-Hexaprenyl diphosphate in the cytosol. PPTT (EC 2.5.1.-, 2.5.1.33), encoded by FAM21731_RS08770.
Subsystem: Quinone Biosynthesis

- Homocysteine + S-Methyl-L-methionine <-> 2 L-Methionine + H+ in the cytosol. S-methylmethionine homocysteine transmethylase (EC 2.1.1.10), encoded by FAM21731_RS05300.
Subsystem: L-methionine salvage from L-homocysteine

- H2O + Pyruvate + Ubiquinone-8 -> CO2 + Acetate + Ubiquinol-8 in the cytosol. pyruvic (cytochrome b1) dehydrogenase (EC 1.2.2.2, 1.2.5.1), encoded by FAM21731_RS12900.
Subsystem: pyruvate to cytochrome bo oxidase electron transfer

- Succinate + H+ + Cystathionine <-> L-Cysteine + O-Succinyl-L-homoserine in the cytosol. O-Succinyl-L-homoserine succinate-lyase (adding cysteine) (EC 2.5.1.48), encoded by FAM21731_RS01390.
Subsystem: Methionine and cysteine metabolism

- Fumarate + FADH2 -> FAD + Succinate + H+ in the cytosol. Succinate:(acceptor) oxidoreductase (EC 1.3.99.1), encoded by FAM21731_RS03980.
Subsystem: Carbon fixation pathways in prokaryotes

- H+ [extracellular space] + K+ [cytosol] <-> H+ [cytosol] + K+ [extracellular space]. potassium transport out via proton antiport (EC 2.A.37.-.-), encoded by FAM21731_RS06605 or FAM21731_RS06600.
Subsystem: Channel-type facilitator

- H2O + Acrylamide -> NH3 + Acrylate in the cytosol. AMID5 (EC 3.5.1.4), encoded by FAM21731_RS05750.
Subsystem: Styrene degradation

- AMP + Triphosphate <-> ADP + PPi in the cytosol. adenylate kinase (Inorganic triphosphate), encoded by FAM21731_RS08275.
Subsystem: Nucleotide Metabolism

- S-Dihydroorotate + Ubiquinone-8 -> Orotate + Ubiquinol-8 in the cytosol. (S)-dihydroorotate:quinone oxidoreductase (EC 1.3.3.1, 1.3.5.2), encoded by FAM21731_RS02840.
Subsystem: superpathway of histidine, purine, and pyrimidine biosynthesis

- K+ [extracellular space] <-> K+ [cytosol]. Potassium uptake (EC 1.A.1.-.-), encoded by FAM21731_RS12160.
Subsystem: Transport, Outer Membrane Porin

- H2O + Indole-3-acetamide -> NH3 + Indoleacetate in the cytosol. Indole-3-acetamide amidohydrolase (EC 3.5.1.4), encoded by FAM21731_RS05750.
Subsystem: Tryptophan metabolism

- NADP + D-glucose-6-phosphate <-> NADPH + H+ + 6-phospho-D-glucono-1-5-lactone in the cytosol. D-glucose-6-phosphate:NADP+ 1-oxidoreductase (EC 1.1.1.363, 1.1.1.49), encoded by FAM21731_RS05960.
Subsystem: pentose phosphate pathway (oxidative branch) I

- Phosphoenolpyruvate [cytosol] + CELB [extracellular space] <-> Pyruvate [cytosol] + cellobiose 6-phoshate [cytosol]. cellobiose transport via PEP:Pyr PTS, encoded by FAM21731_RS02290.
Subsystem: Transport, periplasmatic

- L-Aspartate + H+ -> CO2 + beta-Alanine in the cytosol. L-aspartate 1-carboxy-lyase (beta-alanine-forming) (EC 4.1.1.11, 4.1.1.15), no gene assigned.
- ATP + beta-Alanine + Pantoate -> PPi + AMP + 2 H+ + PAN in the cytosol. (R)-Pantoate:beta-alanine ligase (AMP-forming) (EC 6.3.2.1), no gene assigned.
Subsystem: beta-Alanine metabolism

- 4-Oxobutanoate + Isochorismate -> Pyruvate + SHCHC in the cytosol. 2-succinyl-6-hydroxy-2,4-cyclohexadiene-1-carboxylate synthase, no gene assigned.
Subsystem: Cofactor Metabolism

- 15 NADPH + Acetyl-CoA + 22 H+ + 8 Malonyl-CoA -> 7 H2O + 15 NADP + 9 CoA + 8 CO2 + octadecenoate in the cytosol. b-ketoacyl synthetase (n-C18:1), no gene assigned.
- 16 NADPH + 15 H+ + Acetoacetyl-ACP + 7 Malonyl-acyl-carrierprotein- -> 8 H2O + 16 NADP + 7 CO2 + 7 ACP + Octadecanoyl-ACP in the cytosol. Fatty acid biosynthesis (n-C18:0), no gene assigned.
Subsystem: Fatty acid synthesis

- NADPH + H+ + 2-Aceto-2-hydroxybutanoate -> NADP + 2,3-Dihydroxy-3-methylvalerate in the cytosol. ketol-acid reductoisomerase (2-Acetolactate) (EC 1.1.1.86), no gene assigned.
Subsystem: superpathway of branched chain amino acid biosynthesis

- Pyruvate + L-Aspartate4-semialdehyde -> 2 H2O + H+ + Dihydrodipicolinate in the cytosol. L-Aspartate-4-semialdehyde hydro-lyase (adding pyruvate and cyclizing) (EC 4.2.1.52), no gene assigned.
Subsystem: L-lysine biosynthesis I